Metabolic pathways - Rhinopithecus roxellana (golden snub-nosed monkey) (part 10 of 15)
KEGG pathway rro01100
Organism: Rhinopithecus roxellana (golden snub-nosed monkey) (Eukaryotes > Animals > Mammals > Primates)
The steps and any description are KEGG's general ones. This genome's genes are matched to them by orthology.

[Further reactions]
  1-Phosphatidyl-D-myo-inositol <=> Inositol 1-phosphate. 1-Phosphatidyl-D-myo-inositol + H2O <=> Inositol 1-phosphate + 1,2-Diacyl-sn-glycerol (R03332, EC 3.1.4.11). Catalysed by phosphatidylinositol phospholipase C, gamma-1: PLCG1; phosphatidylinositol phospholipase C, delta: PLCD3, PLCD1, PLCD4; phosphatidylinositol phospholipase C, beta: PLCB4, PLCB2, PLCB1, PLCB3; phosphatidylinositol phospholipase C, gamma-2: PLCG2; phosphatidylinositol phospholipase C, epsilon: PLCE1; phosphatidylinositol phospholipase C, zeta: PLCZ1; phosphatidylinositol phospholipase C, eta: PLCH2, PLCH1.
  Inositol 1-phosphate <=> myo-Inositol. Inositol 1-phosphate + H2O <=> myo-Inositol + Orthophosphate (R01185, EC 3.1.3.25). Catalysed by myo-inositol-1(or 4)-monophosphatase: IMPA2, IMPA1.
  myo-Inositol + CDP-diacylglycerol <=> 1-Phosphatidyl-D-myo-inositol. CDP-diacylglycerol + myo-Inositol <=> CMP + 1-Phosphatidyl-D-myo-inositol (R01802, EC 2.7.8.11). Catalysed by CDP-diacylglycerol--inositol 3-phosphatidyltransferase: CDIPT (104681381).
  1-Phosphatidyl-D-myo-inositol <=> 1-Phosphatidyl-1D-myo-inositol 3-phosphate. ATP + 1-Phosphatidyl-D-myo-inositol <=> ADP + 1-Phosphatidyl-1D-myo-inositol 3-phosphate (R03362, EC 2.7.1.137, 2.7.1.154). Catalysed by phosphatidylinositol 3-kinase: PIK3C3 (104658709); phosphatidylinositol-4-phosphate 3-kinase: PIK3C2G (104655305), PIK3C2A (104662349), PIK3C2B (104667391).
  1-Phosphatidyl-D-myo-inositol <=> 1-Phosphatidyl-1D-myo-inositol 3-phosphate. 1-Phosphatidyl-1D-myo-inositol 3-phosphate + H2O <=> 1-Phosphatidyl-D-myo-inositol + Orthophosphate (R03363, EC 3.1.3.64, 3.1.3.67). Catalysed by myotubularin: MTM1 (104663197); phosphatidylinositol-3,4,5-trisphosphate 3-phosphatase and dual-specificity protein phosphatase PTEN: PTEN (104675158).
  1-Phosphatidyl-D-myo-inositol <=> 1-Phosphatidyl-1D-myo-inositol 4-phosphate. 1-Phosphatidyl-1D-myo-inositol 4-phosphate + H2O <=> 1-Phosphatidyl-D-myo-inositol + Orthophosphate (R11680, EC 3.1.3.-). Catalysed by phosphatidylinositol 4-phosphatase: SACM1L (104671341); phosphatidylinositol 4-phosphatase: INPP5F (104672238).
  1-Phosphatidyl-1D-myo-inositol 4-phosphate <=> 1-Phosphatidyl-D-myo-inositol 4,5-bisphosphate. 1-Phosphatidyl-D-myo-inositol 4,5-bisphosphate + H2O <=> 1-Phosphatidyl-1D-myo-inositol 4-phosphate + Orthophosphate (R04404, EC 3.1.3.36). Catalysed by inositol polyphosphate 5-phosphatase INPP5B/F: INPP5B (104653630), OCRL (104655368); inositol polyphosphate 5-phosphatase INPP5E: INPP5E (104669671); synaptojanin: SYNJ1 (104658742), SYNJ2 (104676662).
  1-Phosphatidyl-1D-myo-inositol 4-phosphate <=> 1-Phosphatidyl-1D-myo-inositol 3,4-bisphosphate. ATP + 1-Phosphatidyl-1D-myo-inositol 4-phosphate <=> ADP + 1-Phosphatidyl-1D-myo-inositol 3,4-bisphosphate (R05795, EC 2.7.1.154). Catalysed by phosphatidylinositol-4-phosphate 3-kinase: PIK3C2G, PIK3C2A, PIK3C2B.
  1-Phosphatidyl-1D-myo-inositol 3,4-bisphosphate <=> 1-Phosphatidyl-1D-myo-inositol 3-phosphate. 1-Phosphatidyl-1D-myo-inositol 3,4-bisphosphate + H2O <=> 1-Phosphatidyl-1D-myo-inositol 3-phosphate + Orthophosphate (R07299, EC 3.1.3.66). Catalysed by inositol polyphosphate-4-phosphatase: INPP4A, INPP4B.
  (GlcN)1 (Ino-P)1 <=> 6-(alpha-D-glucosaminyl)-1D-myo-inositol. G00144 + H2O <=> 6-(alpha-D-glucosaminyl)-1D-myo-inositol + Phosphatidate (R06623, EC 3.1.4.50). Catalysed by glycosylphosphatidylinositol phospholipase D: GPLD1 (104663891).
  (GlcN)1 (Ino(acyl)-P)1 (Man)3 (EtN)1 (P)1 <=> (GlcN)1 (Ino(acyl)-P)1 (Man)4 (EtN)1 (P)1. Dolichyl phosphate D-mannose + G00149 <=> Dolichyl phosphate + G00140 (R07129, EC 2.4.1.-). Catalysed by GPI mannosyltransferase 4: PIGZ (104676369).
  (GlcN)1 (Ino(acyl)-P)1 (Man)4 (EtN)1 (P)1 <=> (GlcN)1 (Ino(acyl)-P)1 (Man)4 (EtN)2 (P)2. Phosphatidylethanolamine + G00140 <=> 1,2-Diacyl-sn-glycerol + G00141 (R05923, EC 2.7.-.-). Catalysed by GPI ethanolamine phosphate transferase 2/3 subunit F: PIGF; GPI ethanolamine phosphate transferase 3 subunit O: PIGO.
  (GlcN)1 (Ino(acyl)-P)1 (Man)4 (EtN)2 (P)2 <=> (GlcN)1 (Ino(acyl)-P)1 (Man)4 (EtN)3 (P)3. Phosphatidylethanolamine + G00141 <=> 1,2-Diacyl-sn-glycerol + G00151 (R05924, EC 2.7.-.-). Catalysed by GPI ethanolamine phosphate transferase 2/3 subunit F: PIGF; ethanolamine phosphate transferase 2 subunit G: PIGG.
  Menaquinone <=> Menaquinol. Menaquinone + H+ + NADH <=> Menaquinol + NAD+ (R02964, EC 1.6.5.2). Catalysed by NAD(P)H dehydrogenase (quinone): NQO1 (104655880).
  2-Polyprenyl-6-methoxyphenol <=> 2-Polyprenyl-6-methoxy-1,4-benzoquinone. 2-Polyprenyl-6-methoxyphenol + Oxygen <=> 2-Polyprenyl-6-methoxy-1,4-benzoquinone + H2O (R08773, EC 1.14.13.-). Catalysed by 4-hydroxy-3-polyprenylbenzoate 5-hydroxylase / 2-methoxy-6-polyprenylphenol 4-hydroxylase: COQ6.
  2-Polyprenyl-6-methoxy-1,4-benzoquinone <=> 2-Polyprenyl-3-methyl-6-methoxy-1,4-benzoquinone. 2-Polyprenyl-6-methoxy-1,4-benzoquinone + S-Adenosyl-L-methionine <=> 2-Polyprenyl-3-methyl-6-methoxy-1,4-benzoquinone + S-Adenosyl-L-homocysteine (R08774). Catalysed by 2-methoxy-6-polyprenyl-1,4-benzoquinol methylase: COQ5.
  2-Polyprenyl-3-methyl-6-methoxy-1,4-benzoquinone <=> 2-Polyprenyl-3-methyl-5-hydroxy-6-methoxy-1,4-benzoquinone. 2-Polyprenyl-3-methyl-6-methoxy-1,4-benzoquinone + Reduced acceptor + Oxygen <=> 2-Polyprenyl-3-methyl-5-hydroxy-6-methoxy-1,4-benzoquinone + Acceptor + H2O (R08775, EC 1.14.13.-). Catalysed by 3-demethoxyubiquinol 3-hydroxylase: COQ7.
  L-Homocysteine <=> L-Methionine. S-Methyl-L-methionine + L-Homocysteine <=> 2 L-Methionine (R11063, EC 2.1.1.10). Catalysed by homocysteine S-methyltransferase: BHMT2 (104662971).
  UDP-glucose <=> D-Glucose 1-phosphate. UDP-glucose + H2O <=> UMP + D-Glucose 1-phosphate (R00287, EC 3.6.1.9). Catalysed by ectonucleotide pyrophosphatase/phosphodiesterase family member 1/3: ENPP3, ENPP1.
  Sucrose <=> D-Glucose + D-Fructose. Sucrose + H2O <=> D-Fructose + D-Glucose (R00801, EC 3.2.1.10, 3.2.1.20, 3.2.1.48). Catalysed by sucrase-isomaltase: SI; maltase-glucoamylase: MGAM2, MGAM; lysosomal alpha-glucosidase: GAA (104675242); neutral alpha-glucosidase C: GANC (104665263).
  D-Glucose 1-phosphate <=> alpha-D-Glucose 1,6-bisphosphate. 3-Phospho-D-glyceroyl phosphate + D-Glucose 1-phosphate <=> 3-Phospho-D-glycerate + alpha-D-Glucose 1,6-bisphosphate (R01660, EC 2.7.1.106). Catalysed by glucose-1,6-bisphosphate synthase: PGM2L1 (104665121).
  alpha,alpha-Trehalose <=> D-Glucose. alpha,alpha-Trehalose + H2O <=> 2 D-Glucose (R00010, EC 3.2.1.28). Catalysed by alpha,alpha-trehalase: TREH (104665585).
  Cellobiose <=> D-Glucose. Cellobiose + H2O <=> 2 D-Glucose (R00306, EC 3.2.1.21). Catalysed by beta-glucosidase: 104673241.
  Cellodextrin <=> Cellobiose. Cellodextrin + (n-2) H2O <=> (n-2) D-Glucose + Cellobiose (R02887, EC 3.2.1.21). Catalysed by beta-glucosidase: 104673241.
  beta-D-Glucoside <=> D-Glucose. beta-D-Glucoside + H2O <=> D-Glucose + ROH (R03527, EC 3.2.1.21). Catalysed by beta-glucosidase: 104673241.
  UDP-glucuronate <=> D-Glucuronate. UDP-glucuronate + H2O <=> UDP + D-Glucuronate (R08615, EC 2.4.1.17). Catalysed by glucuronosyltransferase: 104663543, 104664126, 104664128, 104664129, 104666351, 104666426, UGT2A3, 104667780, 104667781, 104668690, 115892746, 115893486, 115893526, 115896055.
  D-Glucuronolactone <=> D-Glucarate. D-Glucuronolactone + NAD+ + 2 H2O <=> D-Glucarate + NADH + H+ (R02957, EC 1.2.1.3). Catalysed by aldehyde dehydrogenase (NAD+): ALDH3A2, ALDH1B1, ALDH2; aldehyde dehydrogenase family 9 member A1: ALDH9A1; aldehyde dehydrogenase family 7 member A1: ALDH7A1.
  L-Arabitol <=> L-Arabinose. L-Arabitol + NAD+ <=> L-Arabinose + NADH + H+ (R01758, EC 1.1.1.21). Catalysed by aldehyde reductase: 104657859, 104657860, 104657861, AKR1B1 (104657863).
  L-Arabitol <=> L-Arabinose. L-Arabitol + NADP+ <=> L-Arabinose + NADPH + H+ (R01759, EC 1.1.1.21). Catalysed by aldehyde reductase: 104657859, 104657860, 104657861, AKR1B1.
  (GlcNAc)3 (Man)3 (Asn)1 <=> (GlcNAc)3 (LFuc)1 (Man)3 (Asn)1. GDP-L-fucose + G00014 <=> GDP + G10770 (R09319, EC 2.4.1.68). Catalysed by glycoprotein 6-alpha-L-fucosyltransferase: FUT8.
  (Gal)1 (GlcNAc)3 (LFuc)1 (Man)3 (Asn)1 <=> (Gal)1 (GlcNAc)2 (LFuc)1 (Man)3 (Asn)1. G13057 + H2O <=> N-Acetyl-D-glucosamine + G13058 (R09323, EC 3.2.1.52). Catalysed by hexosaminidase: HEXD (104654994).
  Indole-3-acetaldehyde <=> Indole-3-acetate. Indole-3-acetaldehyde + NAD+ + H2O <=> Indole-3-acetate + NADH + H+ (R02678, EC 1.2.1.3). Catalysed by aldehyde dehydrogenase (NAD+): ALDH3A2, ALDH1B1, ALDH2; aldehyde dehydrogenase family 9 member A1: ALDH9A1; aldehyde dehydrogenase family 7 member A1: ALDH7A1.
  L-Tryptophan <=> Indolepyruvate. L-Tryptophan + H2O + Oxygen <=> Indolepyruvate + Ammonia + Hydrogen peroxide (R00677, EC 1.4.3.2). Catalysed by L-amino-acid oxidase: IL4I1.
  3,4-Dihydroxyphenylacetaldehyde <=> 3,4-Dihydroxyphenylacetate. 3,4-Dihydroxyphenylacetaldehyde + NAD+ + H2O <=> 3,4-Dihydroxyphenylacetate + NADH + H+ (R03300, EC 1.2.1.5). Catalysed by aldehyde dehydrogenase (NAD(P)+): ALDH3A1, ALDH3B1, ALDH3B2.
  3,4-Dihydroxyphenylacetaldehyde <=> 3,4-Dihydroxyphenylacetate. 3,4-Dihydroxyphenylacetaldehyde + NADP+ + H2O <=> 3,4-Dihydroxyphenylacetate + NADPH + H+ (R03302, EC 1.2.1.5). Catalysed by aldehyde dehydrogenase (NAD(P)+): ALDH3A1, ALDH3B1, ALDH3B2.
  L-Formylkynurenine <=> Formylanthranilate. L-Formylkynurenine + H2O <=> Formylanthranilate + L-Alanine (R03936, EC 3.7.1.3). Catalysed by kynureninase: KYNU.
  Formylanthranilate <=> Anthranilate. Formylanthranilate + H2O <=> Formate + Anthranilate (R00988, EC 3.5.1.9). Catalysed by arylformamidase: AFMID.
  Anthranilate <=> L-Kynurenine. L-Kynurenine + H2O <=> Anthranilate + L-Alanine (R00987, EC 3.7.1.3). Catalysed by kynureninase: KYNU.
  L-Kynurenine <=> 4-(2-Aminophenyl)-2,4-dioxobutanoate. L-Kynurenine + 2-Oxoglutarate <=> 4-(2-Aminophenyl)-2,4-dioxobutanoate + L-Glutamate (R01956, EC 2.6.1.7). Catalysed by kynurenine---oxoglutarate transaminase / cysteine-S-conjugate beta-lyase / glutamine---phenylpyruvate transaminase: KYAT1, KYAT3; kynurenine/2-aminoadipate aminotransferase: AADAT.
  3-Hydroxyanthranilate <=> Cinnavalininate. 2 3-Hydroxyanthranilate + 4 Oxygen <=> Cinnavalininate + 2 Superoxide + 2 Hydrogen peroxide + 2 H+ (R02670, EC 1.11.1.6). Catalysed by catalase: CAT.
  Nicotinate D-ribonucleotide <=> Nicotinate. Nicotinate D-ribonucleotide + Diphosphate + ADP + Orthophosphate <=> Nicotinate + 5-Phospho-alpha-D-ribose 1-diphosphate + ATP + H2O + H+ (R01724, EC 6.3.4.21). Catalysed by nicotinate phosphoribosyltransferase: NAPRT (104679792).
  Nicotinamide <=> 1-Methylnicotinamide. S-Adenosyl-L-methionine + Nicotinamide + H+ <=> S-Adenosyl-L-homocysteine + 1-Methylnicotinamide (R01269, EC 2.1.1.1). Catalysed by nicotinamide N-methyltransferase: NNMT (104669403).
  1-Methylnicotinamide <=> N1-Methyl-4-pyridone-5-carboxamide. 1-Methylnicotinamide + Oxygen + H2O <=> N1-Methyl-4-pyridone-5-carboxamide + Hydrogen peroxide + H+ (R04085, EC 1.2.3.1). Catalysed by aldehyde oxidase: 104670351, 104670357, 104670457.
  1-Methylnicotinamide <=> N1-Methyl-2-pyridone-5-carboxamide. 1-Methylnicotinamide + Oxygen + H2O <=> N1-Methyl-2-pyridone-5-carboxamide + Hydrogen peroxide + H+ (R08408, EC 1.2.3.1). Catalysed by aldehyde oxidase: 104670351, 104670357, 104670457.
  Nicotinate D-ribonucleotide <=> Deamino-NAD+. Deamino-NAD+ + H2O <=> AMP + Nicotinate D-ribonucleotide (R03004, EC 3.6.1.22, 3.6.1.9). Catalysed by ectonucleotide pyrophosphatase/phosphodiesterase family member 1/3: ENPP3, ENPP1; NAD+ diphosphatase: NUDT12 (104669195), NUDT13 (104669954).
  Nicotinate D-ribonucleotide <=> Nicotinate D-ribonucleoside. Nicotinate D-ribonucleotide + H2O <=> Nicotinate D-ribonucleoside + Orthophosphate (R03346, EC 3.1.3.5). Catalysed by 5'-nucleotidase: NT5C1A, NT5C2, NT5DC4, NT5C1B, NT5C; 5'-nucleotidase: NT5E.
  Nicotinate D-ribonucleoside <=> Nicotinate. Nicotinate D-ribonucleoside + Orthophosphate <=> Nicotinate + alpha-D-Ribose 1-phosphate + H+ (R02295, EC 2.4.2.1). Catalysed by purine-nucleoside phosphorylase: PNP.
  Nicotinate D-ribonucleotide <=> Nicotinate D-ribonucleoside. Nicotinate D-ribonucleotide + ADP <=> Nicotinate D-ribonucleoside + ATP (R03347, EC 2.7.1.173). Catalysed by nicotinamide/nicotinate riboside kinase: NMRK2 (104665432), NMRK1 (104682180).
  NAD+ <=> Nicotinamide. NAD+ + H2O <=> Nicotinamide + ADP-ribose (R00102, EC 3.2.2.6). Catalysed by ADP-ribosyl cyclase 1: CD38 (104658170); ADP-ribosyl cyclase 2: BST1 (104658167); NAD(+) hydrolase SARM1: SARM1 (104669367).
  NAD+ <=> NADP+. ATP + NAD+ <=> ADP + NADP+ (R00104, EC 2.7.1.23). Catalysed by NAD+ kinase: NADK (104653551), NADK2 (104662022).
  NAD+ <=> Nicotinamide. NAD+ + Histone N6-acetyl-L-lysine + H2O <=> Nicotinamide + Histone-L-lysine + O-Acetyl-ADP-ribose + H+ (R10633, EC 2.3.1.286). Catalysed by NAD-dependent protein deacetylase sirtuin 1: SIRT1 (104671788); NAD-dependent protein deacetylase sirtuin 2: SIRT2 (104676170); NAD-dependent protein deacetylase sirtuin 3: SIRT3 (104672643); NAD-dependent protein deacetylase/lipoamidase sirtuin 4: SIRT4 (104666248); NAD-dependent protein deacetylase sirtuin 5: SIRT5 (104672592); NAD-dependent protein deacetylase sirtuin 6: SIRT6 (104665427); NAD-dependent protein deacetylase sirtuin 7: SIRT7 (104654972).
  NAD+ <=> Nicotinamide. NAD+ + Protein N6-acetyl-L-lysine + H2O <=> Nicotinamide + Protein lysine + O-Acetyl-ADP-ribose + H+ (R10634, EC 2.3.1.286). Catalysed by NAD-dependent protein deacetylase sirtuin 1: SIRT1; NAD-dependent protein deacetylase sirtuin 2: SIRT2; NAD-dependent protein deacetylase sirtuin 3: SIRT3; NAD-dependent protein deacetylase/lipoamidase sirtuin 4: SIRT4; NAD-dependent protein deacetylase sirtuin 5: SIRT5; NAD-dependent protein deacetylase sirtuin 6: SIRT6; NAD-dependent protein deacetylase sirtuin 7: SIRT7.
  NAD+ <=> NADP+. NADPH + NAD+ + H+ <=> NADP+ + NADH + H+ (R13176, EC 7.1.1.1). Catalysed by proton-translocating NAD(P)+ transhydrogenase: NNT (104653907).
  dGDP <=> dGTP. dGTP + Pyruvate <=> dGDP + Phosphoenolpyruvate (R01858, EC 2.7.1.40). Catalysed by pyruvate kinase: PKM; pyruvate kinase isozymes R/L: PKLR.
  dGDP <=> dGMP. ATP + dGMP <=> ADP + dGDP (R02090, EC 2.7.4.8). Catalysed by guanylate kinase: GUK1.
  dCDP <=> dCMP. ATP + dCMP <=> ADP + dCDP (R01665, EC 2.7.4.14). Catalysed by UMP-CMP kinase: CMPK1; UMP-CMP kinase 2, mitochondrial: CMPK2.
  dCDP <=> dCMP. dCDP + H2O <=> dCMP + Orthophosphate (R01667, EC 3.6.1.12). Catalysed by dCTP diphosphatase: DCTPP1.
  Links Enzyme N6-(lipoyl)lysine + 4-Methyl-2-oxopentanoate and [Dihydrolipoyllysine-residue (2-methylpropanoyl)transferase] S-(3-methylbutanoyl)dihydrolipoyllysine. 4-Methyl-2-oxopentanoate + Enzyme N6-(lipoyl)lysine <=> [Dihydrolipoyllysine-residue (2-methylpropanoyl)transferase] S-(3-methylbutanoyl)dihydrolipoyllysine + CO2 (R01702, EC 1.2.4.4). Catalysed by 2-oxoisovalerate dehydrogenase E1 component subunit alpha: BCKDHA; 2-oxoisovalerate dehydrogenase E1 component subunit beta: BCKDHB.
  L-Arginine <=> N(omega)-Hydroxyarginine. L-Arginine + Oxygen + NADPH + H+ <=> N(omega)-Hydroxyarginine + NADP+ + H2O (R00558, EC 1.14.13.39). Catalysed by nitric-oxide synthase, brain: NOS1 (104675533); nitric-oxide synthase, inducible: NOS2 (104669357); nitric-oxide synthase, endothelial: NOS3 (104675393).
  N(omega)-Hydroxyarginine <=> Nitric oxide. NADPH + 2 N(omega)-Hydroxyarginine + 2 Oxygen + H+ <=> NADP+ + 2 Nitric oxide + 2 L-Citrulline + 2 H2O (R00111, EC 1.14.13.39). Catalysed by nitric-oxide synthase, brain: NOS1; nitric-oxide synthase, inducible: NOS2; nitric-oxide synthase, endothelial: NOS3.
  4-Guanidinobutanoate <=> 4-Aminobutanoate. L-Arginine + 4-Aminobutanoate <=> L-Ornithine + 4-Guanidinobutanoate (R01989, EC 2.1.4.1). Catalysed by glycine amidinotransferase: GATM.
  4-Aminobutanoate <=> Homocarnosine. ATP + L-Histidine + 4-Aminobutanoate <=> ADP + Orthophosphate + Homocarnosine (R01991, EC 6.3.2.11). Catalysed by carnosine synthase: CARNS1.
  4-Aminobutanoate <=> Homocarnosine. Homocarnosine + H2O <=> 4-Aminobutanoate + L-Histidine (R01992, EC 3.4.13.18, 3.4.13.20). Catalysed by beta-Ala-His dipeptidase: CNDP1; cytosolic nonspecific dipeptidase: CNDP2.
  4-Guanidinobutanoate <=> 4-Aminobutanoate. 4-Guanidinobutanoate + H2O <=> 4-Aminobutanoate + Urea (R01990, EC 3.5.3.7). Catalysed by taurocyamine/4-guanidinobutanoate/3-guanidinopropanoate hydrolase: AGMAT (104677699).
  D-Arginine <=> 5-Guanidino-2-oxopentanoate. D-Arginine + H2O + Oxygen <=> 5-Guanidino-2-oxopentanoate + Ammonia + Hydrogen peroxide (R02923, EC 1.4.3.3). Catalysed by D-amino-acid oxidase: DAO.
  L-Citrulline <=> L-Arginine. 2 L-Arginine + 4 Oxygen + 3 NADPH + 3 H+ <=> 2 Nitric oxide + 2 L-Citrulline + 3 NADP+ + 4 H2O (R00557, EC 1.14.13.39). Catalysed by nitric-oxide synthase, brain: NOS1; nitric-oxide synthase, inducible: NOS2; nitric-oxide synthase, endothelial: NOS3.
  Pyridoxal phosphate <=> Pyridoxamine phosphate. Pyridoxamine phosphate + H2O + Oxygen <=> Pyridoxal phosphate + Ammonia + Hydrogen peroxide (R00277, EC 1.4.3.5). Catalysed by pyridoxamine 5'-phosphate oxidase: PNPO.
  Pyridoxamine phosphate <=> Pyridoxamine. ATP + Pyridoxamine <=> ADP + Pyridoxamine phosphate (R02493, EC 2.7.1.35). Catalysed by pyridoxine kinase: PDXK.
  Pyridoxamine phosphate <=> Pyridoxamine. Pyridoxamine + Orthophosphate <=> Pyridoxamine phosphate + H2O (R02494, EC 3.1.3.74). Catalysed by pyridoxal phosphate phosphatase PHOSPHO2: PHOSPHO2.
  D-Gluconic acid <=> D-Glucono-1,5-lactone. D-Glucono-1,5-lactone + H2O <=> D-Gluconic acid (R01519, EC 3.1.1.17). Catalysed by gluconolactonase: RGN.
  D-Gluconic acid <=> 6-Phospho-D-gluconate. ATP + D-Gluconic acid <=> ADP + 6-Phospho-D-gluconate (R01737, EC 2.7.1.12). Catalysed by gluconokinase: IDNK (104678694).
  Tryptamine <=> Indole-3-acetaldehyde. Tryptamine + H2O + Oxygen <=> Indole-3-acetaldehyde + Ammonia + Hydrogen peroxide (R02173, EC 1.4.3.22, 1.4.3.4). Catalysed by monoamine oxidase: MAOA, MAOB; diamine oxidase: AOC1 (104675391).
  Tryptamine <=> N-Methyltryptamine. S-Adenosyl-L-methionine + Tryptamine <=> S-Adenosyl-L-homocysteine + N-Methyltryptamine (R02174, EC 2.1.1.49). Catalysed by methyltransferase: INMT (104663737).
  Pregnenolone <=> 3beta-Hydroxypregn-5-en-20-one sulfate. Pregnenolone + Sulfate <=> 3beta-Hydroxypregn-5-en-20-one sulfate + H2O (R08942, EC 3.1.6.2). Catalysed by steryl-sulfatase: STS.
  Pregnenolone <=> 3beta-Hydroxypregn-5-en-20-one sulfate. Pregnenolone + 3'-Phosphoadenylyl sulfate <=> 3beta-Hydroxypregn-5-en-20-one sulfate + Adenosine 3',5'-bisphosphate (R08978, EC 2.8.2.2). Catalysed by alcohol sulfotransferase: SULT2B1.
  17alpha-Hydroxyprogesterone <=> Androstenedione. 17alpha-Hydroxyprogesterone + [Reduced NADPH---hemoprotein reductase] + Oxygen <=> Androstenedione + Acetate + [Oxidized NADPH---hemoprotein reductase] + H2O (R08518, EC 1.14.14.32). Catalysed by steroid 17alpha-monooxygenase / 17alpha-hydroxyprogesterone deacetylase: 104656530.
  Androstenedione <=> 11beta-Hydroxyandrost-4-ene-3,17-dione. 2 Reduced adrenal ferredoxin + Androstenedione + Oxygen + 2 H+ <=> 11beta-Hydroxyandrost-4-ene-3,17-dione + 2 Oxidized adrenal ferredoxin + H2O (R02725, EC 1.14.15.4). Catalysed by steroid 11beta-monooxygenase: 104679773; steroid 11beta-monooxygenase / corticosterone 18-monooxygenase: 104679775.
  11beta-Hydroxyandrost-4-ene-3,17-dione <=> Adrenosterone. 11beta-Hydroxyandrost-4-ene-3,17-dione + NADP+ <=> Adrenosterone + NADPH + H+ (R04758, EC 1.1.1.146). Catalysed by corticosteroid 11-beta-dehydrogenase isozyme 1: HSD11B1, HSD11B1L.
  Androstenedione <=> 5alpha-Androstane-3,17-dione. 5alpha-Androstane-3,17-dione + NADP+ <=> Androstenedione + NADPH + H+ (R10242, EC 1.3.1.22). Catalysed by 3-oxo-5-alpha-steroid 4-dehydrogenase 1: SRD5A1; 3-oxo-5-alpha-steroid 4-dehydrogenase 2: SRD5A2; 3-oxo-5-alpha-steroid 4-dehydrogenase 3 / polyprenol reductase: SRD5A3.
  5alpha-Androstane-3,17-dione <=> Dihydrotestosterone. 5alpha-Androstane-3,17-dione + NADPH + H+ <=> Dihydrotestosterone + NADP+ (R13220, EC 1.1.1.51, 1.1.1.64). Catalysed by aldo-keto reductase family 1 member C3: 104674747, 104678924; testosterone 17beta-dehydrogenase (NADP+): HSD17B3.
  5alpha-Androstane-3,17-dione <=> Dihydrotestosterone. 5alpha-Androstane-3,17-dione + NADH + H+ <=> Dihydrotestosterone + NAD+ (R13221, EC 1.1.1.51). Catalysed by aldo-keto reductase family 1 member C3: 104674747, 104678924.
  Androsterone <=> 5alpha-Androstane-3,17-dione. Androsterone + NAD+ <=> 5alpha-Androstane-3,17-dione + NADH + H+ (R02476, EC 1.1.1.239, 1.1.1.357, 1.1.1.50, 1.1.1.-). Catalysed by 3alpha-hydroxysteroid 3-dehydrogenase / chlordecone reductase: 104674748; 17beta-estradiol 17-dehydrogenase / all-trans-retinol dehydrogenase (NAD+) / 3alpha(17beta)-hydroxysteroid dehydrogenase (NAD+): HSD17B6; 11-cis-retinol dehydrogenase / 3alpha-hydroxysteroid dehydrogenase: RDH5; retinol dehydrogenase / 3alpha-hydroxysteroid dehydrogenase: DHRS9.
  Androsterone <=> 5alpha-Androstane-3,17-dione. Androsterone + NADP+ <=> 5alpha-Androstane-3,17-dione + NADPH + H+ (R02477, EC 1.1.1.357, 1.1.1.50). Catalysed by 3alpha-hydroxysteroid 3-dehydrogenase / chlordecone reductase: 104674748.
  Androsterone <=> Androsterone glucuronide. Androsterone + UDP-glucuronate <=> Androsterone glucuronide + UDP (R02478, EC 2.4.1.17). Catalysed by glucuronosyltransferase: 104663543, 104664126, 104664128, 104664129, 104666351, 104666426, UGT2A3, 104667780, 104667781, 104668690, 115892746, 115893486, 115893526, 115896055.
  Progesterone <=> 20alpha-Hydroxy-4-pregnen-3-one. 20alpha-Hydroxy-4-pregnen-3-one + NAD+ <=> Progesterone + NADH + H+ (R02207, EC 1.1.1.149). Catalysed by 20alpha/3alpha-hydroxysteroid dehydrogenase / dihydrodiol dehydrogenase: 104678925.
  Progesterone <=> 20alpha-Hydroxy-4-pregnen-3-one. 20alpha-Hydroxy-4-pregnen-3-one + NADP+ <=> Progesterone + NADPH + H+ (R02209, EC 1.1.1.149). Catalysed by 20alpha/3alpha-hydroxysteroid dehydrogenase / dihydrodiol dehydrogenase: 104678925.
  Progesterone <=> 5beta-Pregnane-3,20-dione. 5beta-Pregnane-3,20-dione + Acceptor <=> Progesterone + Reduced acceptor (R02215, EC 1.3.99.6). Catalysed by 3-oxo-5-beta-steroid 4-dehydrogenase: AKR1D1.
  5beta-Pregnane-3,20-dione <=> Pregnanolone. Pregnanolone + NAD+ <=> 5beta-Pregnane-3,20-dione + NADH + H+ (R04845, EC 1.1.1.50). Catalysed by 3alpha-hydroxysteroid 3-dehydrogenase / chlordecone reductase: 104674748.
  5beta-Pregnane-3,20-dione <=> Pregnanolone. Pregnanolone + NADP+ <=> 5beta-Pregnane-3,20-dione + NADPH + H+ (R04846, EC 1.1.1.50). Catalysed by 3alpha-hydroxysteroid 3-dehydrogenase / chlordecone reductase: 104674748.
  Progesterone <=> 11beta-Hydroxyprogesterone. Progesterone + 2 Reduced ferredoxin + Oxygen + 2 H+ <=> 11beta-Hydroxyprogesterone + 2 Oxidized ferredoxin + H2O (R02218, EC 1.14.15.4). Catalysed by steroid 11beta-monooxygenase: 104679773; steroid 11beta-monooxygenase / corticosterone 18-monooxygenase: 104679775.
  11beta-Hydroxyprogesterone <=> Corticosterone. 11beta-Hydroxyprogesterone + [Reduced NADPH---hemoprotein reductase] + Oxygen <=> Corticosterone + [Oxidized NADPH---hemoprotein reductase] + H2O (R03849, EC 1.14.14.16). Catalysed by steroid 21-monooxygenase: 104674109.
  Progesterone <=> 5beta-Pregnane-3,20-dione. Progesterone + NADPH + H+ <=> 5beta-Pregnane-3,20-dione + NADP+ (R02219, EC 1.3.1.3). Catalysed by 3-oxo-5-beta-steroid 4-dehydrogenase: AKR1D1.
  Dehydroepiandrosterone <=> Dehydroepiandrosterone sulfate. Dehydroepiandrosterone sulfate + H2O <=> Dehydroepiandrosterone + Sulfate (R03404, EC 3.1.6.2). Catalysed by steryl-sulfatase: STS.
  Dehydroepiandrosterone <=> Dehydroepiandrosterone sulfate. 3'-Phosphoadenylyl sulfate + Dehydroepiandrosterone <=> Adenosine 3',5'-bisphosphate + Dehydroepiandrosterone sulfate (R03405, EC 2.8.2.2). Catalysed by alcohol sulfotransferase: SULT2B1.
  Estrone <=> Estrone 3-sulfate. 3'-Phosphoadenylyl sulfate + Estrone <=> Adenosine 3',5'-bisphosphate + Estrone 3-sulfate (R02350, EC 2.8.2.4). Catalysed by estrone sulfotransferase: SULT1E1 (104668687).
  Estrone <=> Estradiol-17beta. Estradiol-17beta + NAD+ <=> Estrone + NADH + H+ (R02352, EC 1.1.1.51, 1.1.1.62). Catalysed by 17beta-estradiol 17-dehydrogenase: HSD17B1 (104680245); aldo-keto reductase family 1 member C3: 104674747, 104678924; 17beta-estradiol 17-dehydrogenase / very-long-chain 3-oxoacyl-CoA reductase: HSD17B12 (104673891); 17beta-estradiol 17-dehydrogenase / 3alpha(17beta)-hydroxysteroid dehydrogenase (NAD+): HSD17B2; 17beta-estradiol 17-dehydrogenase / all-trans-retinol dehydrogenase (NAD+) / 3alpha(17beta)-hydroxysteroid dehydrogenase (NAD+): HSD17B6; 17beta-estradiol 17-dehydrogenase / 3alpha(17beta)-hydroxysteroid dehydrogenase (NAD+) / 3-oxoacyl-[acyl-carrier protein] reductase alpha subunit: HSD17B8; 17beta-estradiol 17-dehydrogenase / 3beta-hydroxysteroid 3-dehydrogenase: HSD17B7.
  Estradiol-17beta <=> 19-Oxotestosterone. 19-Oxotestosterone + Oxygen + [Reduced NADPH---hemoprotein reductase] <=> Estradiol-17beta + Formate + [Oxidized NADPH---hemoprotein reductase] + H2O (R03087, EC 1.14.14.14). Catalysed by aromatase: 104656901.
  19-Oxotestosterone <=> 19-Hydroxytestosterone. 19-Hydroxytestosterone + [Reduced NADPH---hemoprotein reductase] + Oxygen <=> 19-Oxotestosterone + [Oxidized NADPH---hemoprotein reductase] + 2 H2O (R04761, EC 1.14.14.14). Catalysed by aromatase: 104656901.
  19-Hydroxytestosterone <=> Testosterone. Testosterone + [Reduced NADPH---hemoprotein reductase] + Oxygen <=> 19-Hydroxytestosterone + [Oxidized NADPH---hemoprotein reductase] + H2O (R02501, EC 1.14.14.14). Catalysed by aromatase: 104656901.
  Testosterone <=> Androstenediol. Testosterone + H+ + NADH <=> Androstenediol + NAD+ (R02499, EC 1.1.1.145, 5.3.3.1). Catalysed by 3beta-hydroxy-Delta5-steroid dehydrogenase / steroid Delta-isomerase: 104654599, 104654602, 104654605.
  Androstenediol <=> Dehydroepiandrosterone. Androstenediol + NAD+ <=> Dehydroepiandrosterone + NADH + H+ (R03406, EC 1.1.1.51). Catalysed by aldo-keto reductase family 1 member C3: 104674747, 104678924.
  Androstenediol <=> Dehydroepiandrosterone. Androstenediol + NADP+ <=> Dehydroepiandrosterone + NADPH + H+ (R03407, EC 1.1.1.51). Catalysed by aldo-keto reductase family 1 member C3: 104674747, 104678924.
  Estradiol-17beta <=> Estriol. Estradiol-17beta + H+ + Oxygen + NADPH <=> Estriol + NADP+ + H2O (R03089, EC 1.14.14.1). Catalysed by cytochrome P450 family 1 subfamily A1: 104672151.
  Estriol <=> 16alpha-Hydroxyestrone. Estriol + NAD+ <=> 16alpha-Hydroxyestrone + NADH + H+ (R04681, EC 1.1.1.62). Catalysed by 17beta-estradiol 17-dehydrogenase: HSD17B1; 17beta-estradiol 17-dehydrogenase / very-long-chain 3-oxoacyl-CoA reductase: HSD17B12; 17beta-estradiol 17-dehydrogenase / 3alpha(17beta)-hydroxysteroid dehydrogenase (NAD+): HSD17B2; 17beta-estradiol 17-dehydrogenase / all-trans-retinol dehydrogenase (NAD+) / 3alpha(17beta)-hydroxysteroid dehydrogenase (NAD+): HSD17B6; 17beta-estradiol 17-dehydrogenase / 3alpha(17beta)-hydroxysteroid dehydrogenase (NAD+) / 3-oxoacyl-[acyl-carrier protein] reductase alpha subunit: HSD17B8; 17beta-estradiol 17-dehydrogenase / 3beta-hydroxysteroid 3-dehydrogenase: HSD17B7.
